Path2Models BMID000000141197: Ubiquinone and other terpenoid-quinone biosynthesis
Organism: Asticcacaulis excentricus (strain ATCC 15261 / DSM 4724 / VKM B-1370 / CB 48)
22 reactions and 21 genes.
The model assigns no subsystems; reactions are grouped by the KEGG pathway of their KEGG reaction, so a group may be only a fragment of its pathway. Arrows are two-way because the pipeline did not curate directions.

1. S-adenosyl-L-methionine:3-(all-trans-octaprenyl)benzene-1,2-diol 2-O-methyltransferase, EC 2.1.1.222, 2.1.1.64
   H(+) + 2-methoxy-6-(all-trans-octaprenyl)phenol + S-adenosyl-L-homocysteine <=> S-adenosyl-L-methionine + 3-(all-trans-octaprenyl)benzene-1,2-diol  (intracellular)
   Genes: Astex_3245 or MetaCyc_GJ7A_3301_MONOMER

2. R04987, EC 1.14.13.-
   3-(all-trans-octaprenyl)benzene-1,2-diol + H2O + NADP(+) <=> H(+) + 2-octaprenylphenol + dioxygen + NADPH  (intracellular)
   Genes: Astex_0066 or MetaCyc_GJ7A_66_MONOMER

3. 3-octaprenyl-4-hydroxybenzoate carboxy-lyase, EC 4.1.1.-
   H(+) + 4-hydroxy-3-octaprenylbenzoate <=> CO(2) + 2-octaprenylphenol  (intracellular)
   Genes: Astex_1705 or Astex_3203 or MetaCyc_GJ7A_3259_MONOMER or MetaCyc_GJ7A_1727_MONOMER

4. 4-hydroxy-3-polyprenylbenzoate carboxy-lyase, EC 4.1.1.-
   H(+) + 4-Hydroxy-3-polyprenylbenzoate <=> CO(2) + 2-Polyprenylphenol  (intracellular)
   Genes: Astex_1705 or Astex_3203

5. 2-polyprenylphenol,NADPH:oxygen oxidoreductase (6-hydroxylating)
   H2O + NADP(+) + 2-Polyprenyl-6-hydroxyphenol <=> H(+) + dioxygen + 2-Polyprenylphenol + NADPH  (intracellular)
   Genes: Astex_0066

6. 4-Hydroxyphenylpyruvate:oxygen oxidoreductase (hydroxylating,decarboxylating), EC 1.13.11.27
   CO(2) + homogentisate <=> 3-(4-hydroxyphenyl)pyruvate + dioxygen  (intracellular)
   Genes: Astex_2059 or Astex_3295 or MetaCyc_GJ7A_3351_MONOMER or MetaCyc_GJ7A_2085_MONOMER

7. L-tyrosine:2-oxoglutarate aminotransferase, EC 2.6.1.1, 2.6.1.5, 2.6.1.57, 2.6.1.9
   2-oxoglutarate + L-tyrosine zwitterion <=> 3-(4-hydroxyphenyl)pyruvate + L-glutamate  (intracellular)
   Genes: Astex_0865 or Astex_0491 or Astex_3299 or MetaCyc_GJ7A_3355_MONOMER

8. R08775, EC 1.14.13.-
   H2O + NADP(+) + 2-Polyprenyl-3-methyl-5-hydroxy-6-methoxy-1,4-benzoquinone <=> H(+) + dioxygen + NADPH + 2-Polyprenyl-3-methyl-6-methoxy-1,4-benzoquinone  (intracellular)
   Genes: Astex_0733 or Astex_0978

9. R08774, EC 2.1.1.201
   S-adenosyl-L-homocysteine + 2-Polyprenyl-3-methyl-6-methoxy-1,4-benzoquinone <=> S-adenosyl-L-methionine + 2-Polyprenyl-6-methoxy-1,4-benzoquinone  (intracellular)
   Genes: Astex_0067

10. R08773, EC 1.14.13.-
   H2O + 2-Polyprenyl-6-methoxy-1,4-benzoquinone <=> dioxygen + 2-Polyprenyl-6-methoxyphenol  (intracellular)
   Genes: Astex_2313

11. S-adenosyl-L-methionine:3-polyprenylcatechol 1-O-methyltransferase, EC 2.1.1.222
   H(+) + S-adenosyl-L-homocysteine + 2-Polyprenyl-6-methoxyphenol <=> S-adenosyl-L-methionine + 2-Polyprenyl-6-hydroxyphenol  (intracellular)
   Genes: Astex_3245

12. R08781, EC 2.1.1.114, 2.1.1.64
   S-adenosyl-L-homocysteine + Ubiquinone <=> S-adenosyl-L-methionine + 2-Polyprenyl-3-methyl-5-hydroxy-6-methoxy-1,4-benzoquinone  (intracellular)
   Genes: Astex_3245

13. R05614, EC 2.1.1.64
   H(+) + S-adenosyl-L-homocysteine + Ubiquinone-8 <=> S-adenosyl-L-methionine + 5-hydroxy-6-methoxy-3-methyl-2-octaprenyl-1,4-benzoquinone  (intracellular)
   Genes: Astex_3245

14. R06859, EC 2.1.1.163
   H(+) + Phylloquinone + S-adenosyl-L-homocysteine <=> S-adenosyl-L-methionine + demethylphylloquinone  (intracellular)
   Genes: Astex_0067

15. S-adenosyl-L-methione:demethylmenaquinone methyltransferase, EC 2.1.1.163
   H(+) + S-adenosyl-L-homocysteine + Menaquinone <=> S-adenosyl-L-methionine + 2-Demethylmenaquinone  (intracellular)
   Genes: Astex_0067

16. methyltransferase, EC 2.1.1.163, 2.1.1.201
   H(+) + S-adenosyl-L-homocysteine + 2-Octaprenyl-3-methyl-6-methoxy-1,4-benzoquinone <=> S-adenosyl-L-methionine + 6-methoxy-2-octaprenyl-1,4-benzoquinone  (intracellular)
   Genes: Astex_0067

17. R04989, EC 1.14.13.-
   2-methoxy-6-(all-trans-octaprenyl)phenol + dioxygen + NADPH <=> 6-methoxy-2-octaprenyl-1,4-benzoquinone + H2O + NADP(+)  (intracellular)
   Genes: Astex_2313

18. R04984, EC 1.14.13.-
   H(+) + H2O + NADP(+) + 2-Hexaprenyl-3-methyl-5-hydroxy-6-methoxy-1,4-benzoquinone <=> H(+) + dioxygen + NADPH + 2-Hexaprenyl-3-methyl-6-methoxy-1,4-benzoquinone  (intracellular)
   Genes: Astex_0733 or Astex_0978

19. Polyisopentenylpyrolinate:4-hydroxybenzoate nonaprenyltransferase, EC 2.5.1.-, 2.5.1.39
   H(+) + diphosphate(3-) + 4-Hydroxy-3-polyprenylbenzoate <=> 4-hydroxybenzoate + all-trans-Polyprenyl diphosphate  (intracellular)
   Genes: Astex_1587

20. all-trans-octaprenyl-diphosphate:4-hydroxybenzoate 3-octaprenyltransferase, EC 2.5.1.-, 2.5.1.39
   4-hydroxybenzoate + all-trans-Octaprenyl diphosphate <=> diphosphate(3-) + 4-hydroxy-3-octaprenylbenzoate  (intracellular)
   Genes: Astex_1587

21. R05616, EC 2.5.1.-, 2.5.1.39
   all-trans-Hexaprenyl diphosphate + 4-hydroxybenzoate <=> diphosphate(3-) + 3-hexaprenyl-4-hydroxybenzoate  (intracellular)

22. solanesyl-diphosphate:4-hydroxybenzoate nonaprenyltransferase, EC 2.5.1.39
   H(+) + diphosphate(3-) + nonaprenyl-4-hydroxybenzoate <=> 4-hydroxybenzoate + Solanesyl diphosphate  (intracellular)